gapfilled_cpd00042_c0 (C-CoMP-STC/GEM-mit1002): genome-scale metabolic model of an organism or community that the file does not name
File gapfilled_cpd00042_c0.xml in the GitHub repository C-CoMP-STC/GEM-mit1002.
kbase_compartment_data_c0: {'pH': 7, 'potential': 0, 'compartmentIndex': '0'}
kbase_compartment_data_e0: {'pH': 7, 'potential': 0, 'compartmentIndex': '0'}

The model has 2588 reactions, 1237 metabolites and 841 genes. Metabolites by compartment: cytosol 1175, extracellular 62.
The model file names no subsystems; reactions are grouped by the subsystem or pathway that their identifiers have in BiGG, VMH, KEGG or MetaCyc, so a group may be only a fragment of its pathway.

Subsystems (reactions, genes):
- Exchange and demand reactions: 1299, 0
- Reactions with no subsystem: 316, 235
- Purine metabolism: 79, 54
- Transport: 74, 88
- Pyrimidine metabolism: 71, 32
- Fatty acid biosynthesis: 35, 18
- Arginine and proline metabolism: 29, 31
- Alanine, aspartate and glutamate metabolism: 26, 28
- Glycine, serine and threonine metabolism: 25, 33
- Valine, leucine and isoleucine degradation: 23, 19
- Glycolysis / Gluconeogenesis: 23, 27
- Pentose phosphate pathway: 21, 14
- Phenylalanine, tyrosine and tryptophan biosynthesis: 20, 17
- Histidine metabolism: 18, 14
- Porphyrin and chlorophyll metabolism: 18, 18
- Folate biosynthesis: 17, 18
- Cysteine and methionine metabolism: 17, 20
- Pantothenate and CoA biosynthesis: 15, 12
- Pentose and glucuronate interconversions: 15, 9
- Fatty acid elongation: 15, 11
- Valine, leucine and isoleucine biosynthesis: 15, 10
- Galactose metabolism: 15, 6
- Fructose and mannose metabolism: 14, 5
- Glyoxylate and dicarboxylate metabolism: 14, 15
- Lipopolysaccharide biosynthesis: 13, 13
- Pyruvate metabolism: 13, 16
- Citrate cycle (TCA cycle): 12, 12
- Nicotinate and nicotinamide metabolism: 12, 15
- Fatty Acid Degradation: 12, 17
- Lysine biosynthesis: 12, 10
- Phenylalanine metabolism: 11, 16
- Propanoate metabolism: 11, 14
- Ubiquinone and other terpenoid-quinone biosynthesis: 11, 12
- Amino sugar and nucleotide sugar metabolism: 11, 9
- Lysine degradation: 10, 2
- biotin biosynthesis I: 10, 7
- Starch and sucrose metabolism: 9, 7
- Riboflavin metabolism: 9, 6
- One carbon pool by folate: 9, 9
- Terpenoid backbone biosynthesis: 9, 9
- Butanoate metabolism: 9, 7
- Vitamin B6 metabolism: 8, 8
- Benzoate degradation: 8, 6
- Peptidoglycan biosynthesis: 7, 6
- Methane metabolism: 7, 5
- Thiamine metabolism: 7, 4
- Biotin metabolism: 7, 5
- Glutathione metabolism: 6, 17
- Streptomycin biosynthesis: 6, 7
- Nitrogen metabolism: 6, 5
- molybdenum cofactor biosynthesis: 6, 5
- beta-Alanine metabolism: 5, 4
- Tryptophan metabolism: 5, 3
- Glycerophospholipid metabolism: 5, 3
- Glycerolipid metabolism: 5, 8
- Tyrosine metabolism: 4, 2
- Carbon fixation in photosynthetic organisms: 4, 3
- Inositol phosphate metabolism: 3, 1
- D-Alanine metabolism: 3, 3
- superpathway of chorismate metabolism: 3, 5
- Sulfur metabolism: 3, 7
- Synthesis and degradation of ketone bodies: 3, 4
- Naphthalene degradation: 3, 0
- 2-methylcitrate cycle II: 3, 0
- glycerol-3-phosphate to cytochrome bo oxidase electron transfer: 2, 1
- Taurine and hypotaurine metabolism: 2, 2
- Aminobenzoate degradation: 2, 4
- Carbon fixation pathways in prokaryotes: 2, 3
- Geraniol degradation: 2, 2
- D-Glutamine and D-glutamate metabolism: 2, 2
- adenosylcobalamin biosynthesis II (aerobic): 2, 2
- aerobic respiration I (cytochrome c): 2, 8
- long-chain fatty acid activation: 2, 7
- thiazole biosynthesis II (aerobic bacteria): 2, 2
- bis(guanylyl molybdenum cofactor) biosynthesis: 2, 1
- L-histidine degradation II: 2, 0
- catechol degradation to beta-ketoadipate: 2, 0
- Biosynthesis of siderophore group nonribosomal peptides: 1, 2
- superpathway of (Kdo)2-lipid A biosynthesis: 1, 1
- (aminomethyl)phosphonate degradation: 1, 1
- 2-deoxy-D-glucose 6-phosphate degradation: 1, 2
- sporopollenin precursors biosynthesis: 1, 1
- Cyanoamino acid metabolism: 1, 4
- L-lysine biosynthesis I: 1, 1
- glycerol degradation I: 1, 1
- superpathway of phospholipid biosynthesis I (bacteria): 1, 1
- 1,3-propanediol biosynthesis (engineered): 1, 1
- superoxide radicals degradation: 1, 2
- Aminoacyl-tRNA biosynthesis: 1, 1
- rubber biosynthesis: 1, 1
- glycerol degradation V: 1, 1
- formaldehyde oxidation II (glutathione-dependent): 1, 1
- heterolactic fermentation: 1, 1
- ATP biosynthesis: 1, 9
- superpathway of methylglyoxal degradation: 1, 3
- Biosynthesis of unsaturated fatty acids: 1, 1
- ophiobolin F biosynthesis: 1, 1
- enterobacterial common antigen biosynthesis: 1, 1
- phenylmercury acetate degradation: 1, 1
- L-valine degradation I: 1, 1
- Styrene degradation: 1, 1
- superpathway of histidine, purine, and pyrimidine biosynthesis: 1, 1
- 9-decynoate biosynthesis: 1, 1
- sedoheptulose bisphosphate bypass: 1, 1
- pentose phosphate pathway (oxidative branch) I: 1, 1
- beta-alanine biosynthesis II: 1, 1
- superpathway of fucose and rhamnose degradation: 1, 1
- thiamine diphosphate biosynthesis I (E. coli): 1, 1
- cytidylyl molybdenum cofactor biosynthesis: 1, 1
- prenylated FMNH2 biosynthesis: 1, 1
- biotin biosynthesis II: 1, 1
- thiazole biosynthesis I (facultative anaerobic bacteria): 1, 1
- guanylyl molybdenum cofactor biosynthesis: 1, 1
- pyruvate fermentation to acetate and lactate I: 1, 3
- methylerythritol phosphate pathway I: 1, 1
- lipoate biosynthesis and incorporation III (Bacillus): 1, 1
- glycogen degradation I: 1, 1
- L-lysine degradation VII: 1, 0
- Tropane, piperidine and pyridine alkaloid biosynthesis: 1, 0
- Toluene degradation: 1, 0
- pyrimidine deoxyribonucleosides degradation: 1, 0
- superpathway of L-arginine, putrescine, and 4-aminobutanoate degradation: 1, 0
- alginate degradation: 1, 0
- pyruvate fermentation to propanoate I: 1, 0
- superpathway of pentose and pentitol degradation: 1, 0

Biomass reaction GramNegativeBiomass: 0.031 DNA + 0.563 Protein + 0.21 mRNA + 0.00280458 CoA + 0.00280458 ACP + 0.00280458 NAD + 0.00280458 NADP + 0.00280458 K+ + 0.00280458 Mg + 0.00280458 fe3 + 0.00280458 Ca2+ + 0.00280458 Cl- + 0.00280458 Co2+ + 0.00280458 Cu2+ + 0.00280458 FAD + 0.00280458 Fe2+ + 0.00280458 Mn2+ + 0.00280458 Sulfate + 0.00280458 Zn2+ + 0.00280458 Pyridoxal phosphate + 0.00280458 Riboflavin + 0.00280458 S-Adenosyl-L-methionine + 0.00280458 10-Formyltetrahydrofolate + 0.00280458 Tetrahydrofolate + 0.00280458 5-Methyltetrahydrofolate + 0.00280458 GSH + 0.00280458 Heme + 0.00280458 Siroheme + 0.00280458 Spermidine + 0.00280458 Putrescine + 0.00280458 TPP + 0.00280458 Ubiquinone-8 + 0.00280458 2-Demethylmenaquinone 8 + 0.00280458 Menaquinone 8 + 0.00280458 Calomide + 0.00280458 BIOT + 0.00280458 UDP-N-acetylglucosamine + 0.00280458 FMN + 0.0311018 Stearoylcardiolipin (B. subtilis) + 0.0311018 Phosphatidylglycerol dioctadecanoyl + 0.0311018 phosphatidylethanolamine dioctadecanoyl + 0.0250024 core oligosaccharide lipid A + 0.0250024 Bactoprenyl diphosphate + 0.0250024 Peptidoglycan polymer (n subunits) + 40 ATP + 40 H2O => 0.00280458 apo-ACP + 39.9972 Phosphate + 0.00280458 Dimethylbenzimidazole + 0.00280458 Cobinamide + 0.0250024 Peptidoglycan polymer (n-1 subunits) + 40 ADP + 40 H+ + Biomass